L-arginine degradation VI (arginase 2 pathway) in an organism or community that the file does not name
Subsystem of MJR8396C (wtscott31/megasphaera-mjr8396c-gem), a genome-scale metabolic model of an organism or community that the file does not name. It holds 6 reactions and 1 gene.

- NAD + trans-4-Hydroxy-L-proline → 2 H+ + NADH + 3-Hydroxy-L-1-pyrroline-5-carboxylate in the cytosol. trans-4-Hydroxy-L-proline:NAD+ 5-oxidoreductase (EC 1.5.1.2), encoded by KQ958148_1_2.
- NADP + trans-4-Hydroxy-L-proline → 2 H+ + NADPH + 3-Hydroxy-L-1-pyrroline-5-carboxylate in the cytosol. trans-4-Hydroxy-L-proline:NADP+ 5-oxidoreductase (EC 1.5.1.2), encoded by KQ958148_1_2.
- L-Glutamate5-semialdehyde → H2O + H+ + 1-Pyrroline-5-carboxylate in the cytosol. L-glutamate 5-semialdehyde dehydratase (spontaneous), no gene assigned.
- 2 H+ + NADH + 1-Pyrroline-5-carboxylate → NAD + L-Proline in the cytosol. L-Proline:NAD+ 5-oxidoreductase (EC 1.5.1.2), encoded by KQ958148_1_2.
- L-Proline + Ubiquinone-8 → H+ + 1-Pyrroline-5-carboxylate + Ubiquinol-8 in the cytosol. proline oxidase (EC 1.5.1.2), encoded by KQ958148_1_2.
- 2 H+ + NADPH + 1-Pyrroline-5-carboxylate → NADP + L-Proline in the cytosol. L-Proline:NADP+ 5-oxidoreductase (EC 1.5.1.2), encoded by KQ958148_1_2.